One subsystem of 1134454.3 (emmamglass/PATHGENN), a genome-scale metabolic model of Cutibacterium acnes HL096PA1: 9 reactions and 12 genes.
The model file names no subsystems; reactions are grouped by the subsystem or pathway that their identifiers have in BiGG, VMH, KEGG or MetaCyc, so a group may be only a fragment of its pathway.
Gene identifiers with a prefix, such as dsy:DSY4943, appear to be sequence matches in KEGG and can belong to other species.

reaction | equation | compartment | EC | gene rule | PMID
glycyl-tRNA:undecaprenyl-diphospho-N-acetylmuramoyl-(N-acetylglucosamine)-L-alanyl-D-isoglutaminyl-L-lysyl-D-alanyl-D-alanine N6-glycyltransferase | Undecaprenyl-diphospho-N-acetylmuramoyl-(N-acetylglucosamine)-L-alanyl-D-isoglutaminyl-L-lysyl-D-alanyl-D-alanine + Glycyl-tRNA(Gly) <-> tRNA(Gly) + Und-PP-MurNAc-(GlcNAc)-L-Ala-D-isoglutaminyl-L-Lys-(Gly)-D-Ala-D-Ala + H+ | cytosol | 2.3.2.16 | dsy:DSY4943 | -
[Poly-N-Acetyl-D-Glucosaminyl-(1->4)-(N-Acetyl-D-Muramoylpentapeptide)]-Diphosphoundecaprenol:[N-Acetyl-D-Glucosaminyl-(1->4)-N-Acetyl-D-Muramoylpentapeptide]-Diphosphoundecaprenol Polysaccharidetransferase | Bactoprenyl diphosphate -> Undecaprenyl-diphospho-N-acetylmuramoyl--N-acetylglucosamine-L-ala-D-glu-meso-2-6-diaminopimeloyl-D-ala-D-ala | cytosol | 2.4.1.129 | cpy:Cphy_1337 or nja:NSJP_0442 or tbh:Tbon_12060 or prw:PsycPRwf_1620 or pak:HMPREF0675_3226 | -
Udp-N-Acetyl-D-Glucosamine:Undecaprenyl-Diphospho-N-Acetylmuramoyl-L-Alanyl-Gamma-D-Glutamyl-Meso-2,6-Diaminopimeloyl-D-Alanyl-D-Alanine 4-Beta-N-Acetylglucosaminlytransferase | Undecaprenyl-diphospho-N-acetylmuramoyl-L-alanyl-D-glutamyl-meso-2-6-diaminopimeloyl-D-alanyl-D-alanine + UDP-N-acetylglucosamine <-> Undecaprenyl-diphospho-N-acetylmuramoyl--N-acetylglucosamine-L-ala-D-glu-meso-2-6-diaminopimeloyl-D-ala-D-ala + UDP | cytosol | 2.4.1.227 | lxy:O159_16300 or pak:HMPREF0675_3826 | -
Undecaprenyl-diphosphate phosphohydrolase | Bactoprenyl diphosphate + H2O -> Phosphate + 2 H+ + Undecaprenylphosphate | cytosol | 3.6.1.27 | pac:PPA2224 | -
Udpmurac(Oyl-L-Ala-D-Gamma-Glu-L-Lys-D-Ala-D-Ala):Undecaprenyl-Phosphate Phospho-N-Acetylmuramoyl-Pentapeptide-Transferase | UDPMurAc(oyl-L-Ala-D-gamma-Glu-L-Lys-D-Ala-D-Ala) + Undecaprenylphosphate <-> MurAc(oyl-L-Ala-D-gamma-Glu-L-Lys-D-Ala-D-Ala)-diphospho- undecaprenol + UMP | cytosol | 2.7.8.13 | pak:HMPREF0675_3823 | -
Udp-N-Acetylmuramoyl-L-Alanyl-Gamma-D-Glutamyl-Meso-2,6-Diaminopimeloyl-D-Alanyl-D-Alanine:Undecaprenyl-Phosphate Phospho-N-Acetylmuramoyl-Pentapeptide-Transferase | UDP-N-acetylmuramoyl-L-alanyl-D-glutamyl-6-carboxy-L-lysyl-D-alanyl- D-alanine + Undecaprenylphosphate <-> UMP + Undecaprenyl-diphospho-N-acetylmuramoyl-L-alanyl-D-glutamyl-meso-2-6-diaminopimeloyl-D-alanyl-D-alanine | cytosol | 2.7.8.13 | pak:HMPREF0675_3823 | -
Udp-N-Acetyl-D-Glucosamine:N-Acetyl-Alpha-D-Muramyl(Oyl-L-Ala-Gamma-D-Glu-L-Lys-D-Ala-D-Ala)-Diphosphoundecaprenol 4-Beta-N-Acetylglucosaminlytransferase | MurAc(oyl-L-Ala-D-gamma-Glu-L-Lys-D-Ala-D-Ala)-diphospho- undecaprenol + UDP-N-acetylglucosamine <-> Undecaprenyl-diphospho-N-acetylmuramoyl-(N-acetylglucosamine)-L-alanyl-gamma-D-glutamyl-L-lysyl-D-alanyl-D-alanine + UDP | cytosol | 2.4.1.227 | lxy:O159_16300 or pak:HMPREF0675_3826 | -
Udp-N-Acetylmuramoyl-L-Alanyl-D-Glutamate:L-Lysine Gamma-Ligase (Adp-Forming) | ATP + L-Lysine + UDP-N-acetylmuramoyl-L-alanyl-D-glutamate -> UDP-N-acetylmuramoyl-L-alanyl-D-glutamyl-L-lysine + ADP + Phosphate + H+ | cytosol | 6.3.2.7 | - | -
Udp-N-Acetylmuramoyl-L-Alanyl-D-Glutamyl-L-Lysine:Alanyl-D-Alanine Ligase (Adp-Forming) | UDP-N-acetylmuramoyl-L-alanyl-D-glutamyl-L-lysine + ATP + Ala-Ala <-> UDP-N-acetylmuramoyl-L-alanyl-D-glutamyl-L-lysyl-D-alanyl-D-alanine + ADP + Phosphate + H+ | cytosol | 6.3.2.10 | net:Neut_0907 or pak:HMPREF0675_3822 | -

Subsystem: Peptidoglycan biosynthesis